Sulfur metabolism in Yarrowia lipolytica CLIB122
Subsystem of blankName (SysBioChalmers/Yarrowia_Multifactor), a genome-scale metabolic model of Yarrowia lipolytica CLIB122. It holds 8 reactions and 10 genes.

1. sulfate adenylyltransferase
   H+_p+1 + ATP + sulphate + 0.728985 prot_Q6CFD2 => diphosphate + 5'-adenylyl sulfate  (cytoplasm)
   Genes: YALI0B08184g

2. adenylyl-sulfate kinase
   ATP + 5'-adenylyl sulfate + 0.0722138 prot_Q6C7J1 => H+_p+1 + ADP + 3'-phospho-5'-adenylyl sulfate  (cytoplasm)
   Genes: YALI0E00418g

3. sulfate adenylyltransferase (ADP)
   H+_p+1 + ADP + sulphate + 0.106713 prot_Q6BZW6 => 5'-adenylyl sulfate + phosphate  (cytoplasm)
   Genes: YALI0F30349g

4. sulfite reductase (NADPH2)
   5 H+_p+1 + 3 NADPH + sulphite + 0.0668697 prot_Q6C5P4 + 0.0932128 prot_Q6C9H5 => 3 H2O + 3 NADP(+) + hydrogen sulfide  (cytoplasm)
   Genes: YALI0D11176g and YALI0E16368g

5. phosphoadenylyl-sulfate reductase (thioredoxin)
   3'-phospho-5'-adenylyl sulfate + TRX1 + 0.124282 prot_Q6C399 + 0.317788 prot_Q6CFD3 => 2 H+_p+1 + TRX1-disulphide + adenosine 3',5'-bismonophosphate + sulphite  (cytoplasm)
   Genes: YALI0F01496g and YALI0B08140g

6. 3',5'-bisphosphate nucleotidase
   H2O + adenosine 3',5'-bismonophosphate + 0.259047 prot_Q6C055 => phosphate + AMP  (cytoplasm)
   Genes: YALI0F27665g

7. 3'-Phospho-5'-adenylyl sulfate 3'-phosphohydrolase
   3'-phospho-5'-adenylyl sulfate + H2O + 3.6788 prot_Q6CC93 => 5'-adenylyl sulfate + phosphate  (cytoplasm)
   Genes: YALI0C11363g

8. 3'-Phospho-5'-adenylyl sulfate 3'-phosphohydrolase
   3'-phospho-5'-adenylyl sulfate + H2O + 8.81118 prot_Q6CBA5 => 5'-adenylyl sulfate + phosphate  (cytoplasm)
   Genes: YALI0C20669g

Genes: YALI0B08184g, YALI0F30349g, YALI0D11176g, YALI0E16368g, YALI0E00418g, YALI0F27665g, YALI0F01496g, YALI0B08140g, YALI0C11363g, YALI0C20669g